1496.6008 (emmamglass/ProbioticsAndWomensHealth): Fructose and mannose metabolism
Organism: Clostridioides difficile
19 reactions and 73 genes.
The model file names no subsystems; reactions are grouped by the subsystem or pathway that their identifiers have in BiGG, VMH, KEGG or MetaCyc, so a group may be only a fragment of its pathway.
The model names genes by KEGG entries, such as cdf:CD630_07640. These are probably homologs, not this organism's own genes.

1. Protein-N(pai)-phosphohistidine:sugar N(pai)-phosphotransferase (rxn06983_c), EC 2.7.1.69
   Sorbitol + Protein N-pros-phosphohistidine <=> D-mannitol-1-phosphate + Protein histidine  (cytosol)
   Genes: cdf:CD630_07640 or pdc:CDIF630_00883 or cdf:CD630_24140 or cdf:CD630_07670 or cdf:CD630_24170 or pdc:CDIF630_00884 or cdf:CD630_24180

2. D-sorbitol-6-phosphate:NAD 2-oxidoreductase (rxn15656_c), EC 1.1.1.140
   NAD + D-mannitol-1-phosphate <=> NADH + H+ + D-fructose-6-phosphate  (cytosol)
   Genes: cdf:CD630_07680

3. D-Mannitol-1-Phosphate:Nad+ 5-Oxidoreductase (rxn15354_c), EC 1.1.1.140
   NAD + D-mannitol-1-phosphate <=> NADH + H+ + 6-O-phosphonato-beta-D-fructofuranose  (cytosol)
   Genes: cdf:CD630_23310

4. ATP:D-fructose 6-phosphotransferase (rxn32658_c), EC 2.7.1.1, 2.7.1.4
   ATP + D-Fructose <=> ADP + H+ + 6-O-phosphonato-beta-D-fructofuranose  (cytosol)
   Genes: cdf:CD630_18060

5. Diphosphate:Beta-D-Fructose-6-Phosphate 1-Phosphotransferase (rxn15298_c), EC 2.7.1.90
   PPi + 6-O-phosphonato-beta-D-fructofuranose <=> Phosphate + H+ + 1,6-di-O-phosphonato-beta-D-fructofuranose  (cytosol)
   Genes: cdf:CD630_31100

6. D-mannose-6-phosphate aldose-ketose-isomerase (rxn32684_c), EC 5.3.1.8
   D-mannose-6-phosphate <=> 6-O-phosphonato-beta-D-fructofuranose  (cytosol)
   Genes: pyn:PNA2_1456 or cdf:CD630_24910

7. Protein-N(pai)-phosphohistidine:sugar N(pai)-phosphotransferase (rxn15351_c), EC 2.7.1.69
   beta-D-Mannose + Protein N-pros-phosphohistidine <=> D-mannose-6-phosphate + Protein histidine  (cytosol)
   Genes: cdf:CD630_30690 or cdc:CD196_0451 or cdf:CD630_02840 or tto:Thethe_01739 or lzh:D1B17_12095 or bcoa:BF29_3047 or tep:TepRe1_1697 or pdc:CDIF630_03350 or cdf:CD630_04910 or abae:CL176_08740 or cdf:CD630_30700 or bcl:ABC4073 or cdf:CD630_32780 or cdf:CD630_04930 or pdc:CDIF630_03351 or lcs:LCBD_0389 or cdf:CD630_32770 or cdf:CD630_10740 or lca:LSEI_2776

8. D-Mannose 6-phosphate 1,6-phosphomutase (rxn32754_c), EC 5.4.2.8
   D-Mannose1-phosphate <=> D-mannose-6-phosphate  (cytosol)
   Genes: lmf:LMOf2365_1901

9. Protein-N(pai)-phosphohistidine:sugar N(pai)-phosphotransferase (rxn06348_c), EC 2.7.1.69
   D-Fructose + Protein N-pros-phosphohistidine <=> D-fructose-1-phosphate + Protein histidine  (cytosol)
   Genes: roc:HF520_02025 or cdf:CD630_31340 or cdf:CD630_30140 or far:ABE41_017920 or pdc:CDIF630_03417 or pdc:CDIF630_03298 or lae:LBAT_0788 or cdf:CD630_22690 or cdf:CD630_25670 or cdc:CD196_2867 or tep:TepRe1_2251 or puf:UFO1_3332 or cdf:CD630_02060 or gwc:GWCH70_3394 or cdf:CD630_25660 or cdf:CD630_25680 or hli:HLI_15845 or cdf:CD630_30150 or cdc:CD196_2334

10. Fructose-1-Phosphate Kinase (rxn30019_c), EC 2.7.1.56
   ATP + D-fructose-1-phosphate <=> D-fructose-1,6-bisphosphate + ADP + H+  (cytosol)
   Genes: cdc:CD196_2125

11. D-Fructose 1-phosphate D-glyceraldehyde-3-phosphate-lyase (rxn38459_c), EC 4.1.2.13
   D-fructose-1-phosphate <=> Glycerone-phosphate + D-Glyceraldehyde  (cytosol)
   Genes: cdc:CD196_0388 or cdf:CD630_31350

12. L-Fuculose-1-Phosphate Lactaldehyde-Lyase (rxn31851_c), EC 4.1.2.17
   L-Fuculose1-phosphate <=> L-Lactaldehyde + Glycerone-phosphate  (cytosol)
   Genes: cdf:CD630_22770 or cdf:CD630_00450

13. Protein-N(pai)-phosphohistidine:sugar N(pai)-phosphotransferase (rxn06578_c), EC 2.7.1.69
   L-Sorbose + Protein N-pros-phosphohistidine <=> L-Sorbose 1P + Protein histidine  (cytosol)
   Genes: cdy:F3K33_23370

14. Protein-N(pai)-phosphohistidine:sugar N(pai)-phosphotransferase (rxn06224_c), EC 2.7.1.69
   D-Mannitol + Protein N-pros-phosphohistidine <=> 1-O-phosphonato-D-mannitol + Protein histidine  (cytosol)
   Genes: cdf:CD630_23320 or esx:ESOMN_v1c03080 or dat:HRM2_08670 or cdc:CD196_2177

15. D-Glucitol:NAD+ 2-oxidoreductase (rxn00634_c), EC 1.1.1.124, 1.1.1.138, 1.1.1.14
   NAD + Sorbitol <=> NADH + H+ + D-Fructose  (cytosol)
   Genes: cdf:CD630_23230 or cdf:CD630_23240 or cdf:CD630_04900 or cdf:CD630_22790

16. alpha-D-Glucose aldose-ketose-isomerase (rxn32387_c), EC 5.3.1.5
   ALPHA-D-GLUCOSE <=> D-Fructose  (cytosol)
   Genes: cdf:CD630_30640

17. Mannose-1-Phosphate Guanylyltransferase (rxn33633_c), EC 2.7.7.13
   D-Mannose1-phosphate + GTP => PPi + GDP-mannose  (cytosol)
   Genes: ful:C4N20_04100 or cdf:CD630_27790 or pyn:PNA2_1456

18. D-Allose-6-Phosphate Aldose-Ketose-Isomerase (rxn08113_c), EC 5.3.1.-
   D-Allose 6-phosphate <=> Allulose 6-phosphate  (cytosol)
   Genes: cdf:CD630_34800 or cdf:CD630_23200 or hor:Hore_17930

19. L-fucose:NAD+ 1-oxidoreductase (rxn14044_c), EC 1.1.1.122
   L-Fucose + NAD <=> L-Fucono-1,5-lactone + NADH + H+  (cytosol)
   Genes: rxy:Rxyl_3006

Genes: cdf:CD630_07640, pdc:CDIF630_00883, cdf:CD630_24140, cdf:CD630_07670, cdf:CD630_24170, pdc:CDIF630_00884, cdf:CD630_24180, cdf:CD630_30690, cdc:CD196_0451, cdf:CD630_02840, tto:Thethe_01739, lzh:D1B17_12095, bcoa:BF29_3047, tep:TepRe1_1697, pdc:CDIF630_03350, cdf:CD630_04910, abae:CL176_08740, cdf:CD630_30700, bcl:ABC4073, cdf:CD630_32780, cdf:CD630_04930, pdc:CDIF630_03351, lcs:LCBD_0389, cdf:CD630_32770, cdf:CD630_10740, lca:LSEI_2776, roc:HF520_02025, cdf:CD630_31340, cdf:CD630_30140, far:ABE41_017920, pdc:CDIF630_03417, pdc:CDIF630_03298, lae:LBAT_0788, cdf:CD630_22690, cdf:CD630_25670, cdc:CD196_2867, tep:TepRe1_2251, puf:UFO1_3332, cdf:CD630_02060, gwc:GWCH70_3394, cdf:CD630_25660, cdf:CD630_25680, hli:HLI_15845, cdf:CD630_30150, cdc:CD196_2334, cdf:CD630_23230, cdf:CD630_23240, cdf:CD630_04900, cdf:CD630_22790, ful:C4N20_04100, cdf:CD630_27790, pyn:PNA2_1456, cdf:CD630_18060, cdc:CD196_2125, cdy:F3K33_23370, cdf:CD630_23320, esx:ESOMN_v1c03080, dat:HRM2_08670, cdc:CD196_2177, cdf:CD630_07680, cdf:CD630_22770, cdf:CD630_00450, cdf:CD630_31100, cdf:CD630_34800, cdf:CD630_23200, hor:Hore_17930, cdf:CD630_30640, cdf:CD630_24910, rxy:Rxyl_3006, lmf:LMOf2365_1901, cdf:CD630_23310, cdc:CD196_0388, cdf:CD630_31350